One subsystem of iCBI665 (TrinhLab/ctherm-gem), a genome-scale metabolic model of an organism or community that the file does not name: 42 reactions and 59 genes.
The model file names no subsystems; reactions are grouped by the subsystem or pathway that their identifiers have in BiGG, VMH, KEGG or MetaCyc, so a group may be only a fragment of its pathway.

1. CustomReaction
   ATP [cytosol_0] + H2O [cytosol_0] + NH3 [extracellular space] => ADP [cytosol_0] + H plus [cytosol_0] + NH3 [cytosol_0] + Phosphate [cytosol_0]
   Genes: CLO1313_RS07070_CDS_1

2. CustomReaction
   2 Reducedferredoxin [cytosol_0] + H plus [cytosol_0] <=> 2 Oxidizedferredoxin [cytosol_0] + H2 [cytosol_0] + H plus [extracellular space]
   Genes: CLO1313_RS07925_CDS_1 and CLO1313_RS11095_CDS_1 and CLO1313_RS12830_CDS_1 and CLO1313_RS12830_CDS_1 and CLO1313_RS02840_CDS_1

3. hydrogen transport via diffusion extracellular to periplasm
   H2 [cytosol_0] <=> H2 [extracellular space]
   Genes: Unknown

4. TRANS RXNBWI 115637cemaizeexpASN
   L Asparagine [extracellular space] + H plus [extracellular space] <=> L Asparagine [cytosol_0] + H plus [cytosol_0]
   Genes: CLO1313_RS04075_CDS_1 or CLO1313_RS04085_CDS_1 or CLO1313_RS15005_CDS_1 or CLO1313_RS15010_CDS_1

5. TRANS RXNBWI 115637cemaizeexpL ASPARTATE
   L Aspartate [extracellular space] + H plus [extracellular space] <=> L Aspartate [cytosol_0] + H plus [cytosol_0]
   Genes: CLO1313_RS04075_CDS_1 or CLO1313_RS04085_CDS_1 or CLO1313_RS15005_CDS_1 or CLO1313_RS15010_CDS_1

6. TRANS RXNBWI 115637cemaizeexpGLT
   L Glutamate [extracellular space] + H plus [extracellular space] <=> L Glutamate [cytosol_0] + H plus [cytosol_0]
   Genes: CLO1313_RS04080_CDS_1 or CLO1313_RS04085_CDS_1 or CLO1313_RS15005_CDS_1 or CLO1313_RS15010_CDS_1

7. TRANS RXNBWI 115637cemaizeexpHIS
   H plus [extracellular space] + L Histidine [extracellular space] <=> H plus [cytosol_0] + L Histidine [cytosol_0]
   Genes: CLO1313_RS01085_CDS_1 or CLO1313_RS12635_CDS_1 or CLO1313_RS12645_CDS_1 or CLO1313_RS12630_CDS_1 or CLO1313_RS04085_CDS_1 or CLO1313_RS04285_CDS_1 or CLO1313_RS11790_CDS_1

8. TRANS RXNBWI 115637cemaizeexpILE
   H plus [extracellular space] + L Isoleucine [extracellular space] <=> H plus [cytosol_0] + L Isoleucine [cytosol_0]
   Genes: CLO1313_RS05445_CDS_1 or CLO1313_RS00405_CDS_1 or CLO1313_RS09255_CDS_1 or CLO1313_RS12640_CDS_1 or CLO1313_RS12635_CDS_1 or CLO1313_RS01535_CDS_1 or CLO1313_RS12645_CDS_1 or CLO1313_RS08535_CDS_1 or CLO1313_RS12630_CDS_1 or CLO1313_RS04085_CDS_1 or CLO1313_RS00620_CDS_1 or CLO1313_RS11900_CDS_1

9. TRANS RXNBWI 115637cemaizeexpLEU
   H plus [extracellular space] + L Leucine [extracellular space] <=> H plus [cytosol_0] + L Leucine [cytosol_0]
   Genes: CLO1313_RS12645_CDS_1 or CLO1313_RS00410_CDS_1 or CLO1313_RS11910_CDS_1 or CLO1313_RS12525_CDS_1 or CLO1313_RS12635_CDS_1 or CLO1313_RS12630_CDS_1

10. TRANS RXNBWI 115637cemaizeexpPHE
   H plus [extracellular space] + L Phenylalanine [extracellular space] <=> H plus [cytosol_0] + L Phenylalanine [cytosol_0]
   Genes: CLO1313_RS11790_CDS_1

11. TRANS RXNBWI 115637cemaizeexpSER
   H plus [extracellular space] + L Serine [extracellular space] <=> H plus [cytosol_0] + L Serine [cytosol_0]
   Genes: Unknown

12. TRANS RXNBWI 115637cemaizeexpTHR
   H plus [extracellular space] + L Threonine [extracellular space] <=> H plus [cytosol_0] + L Threonine [cytosol_0]
   Genes: CLO1313_RS12645_CDS_1 or CLO1313_RS00410_CDS_1 or CLO1313_RS11910_CDS_1 or CLO1313_RS12635_CDS_1 or CLO1313_RS12630_CDS_1 or CLO1313_RS09745_CDS_1

13. TRANS RXNBWI 115637cemaizeexpTRP
   H plus [extracellular space] + L Tryptophan [extracellular space] <=> H plus [cytosol_0] + L Tryptophan [cytosol_0]
   Genes: Unknown

14. TRANS RXNBWI 115637cemaizeexpTYR
   H plus [extracellular space] + L Tyrosine [extracellular space] <=> H plus [cytosol_0] + L Tyrosine [cytosol_0]
   Genes: Unknown

15. TRANS RXNBWI 115637cemaizeexpVAL
   H plus [extracellular space] + L Valine [extracellular space] <=> H plus [cytosol_0] + L Valine [cytosol_0]
   Genes: CLO1313_RS12645_CDS_1 or CLO1313_RS00410_CDS_1 or CLO1313_RS11910_CDS_1 or CLO1313_RS12635_CDS_1 or CLO1313_RS12630_CDS_1

16. formate transport in via proton symport
   Formate [extracellular space] + H plus [extracellular space] <=> Formate [cytosol_0] + H plus [cytosol_0]
   Genes: Unknown

17. Maltose permease MAL31
   H plus [extracellular space] + L Malate [extracellular space] <=> H plus [cytosol_0] + L Malate [cytosol_0]
   Genes: Unknown

18. Transport of dicarboxylates extracellular
   Fumarate [extracellular space] + H plus [extracellular space] <=> Fumarate [cytosol_0] + H plus [cytosol_0]
   Genes: Unknown

19. Pantothenate reversible transport via proton symport
   H plus [extracellular space] + PAN [extracellular space] <=> H plus [cytosol_0] + PAN [cytosol_0]
   Genes: Unknown

20. CustomReaction
   PAN [extracellular space] <=> PAN [cytosol_0]
   Genes: Unknown

21. TRANS RXNBWI 115401cemaizeexpOH
   H2O [extracellular space] <=> H2O [cytosol_0]
   Genes: Unknown

22. CustomReaction
   ATP [cytosol_0] + CELB [extracellular space] + H2O [cytosol_0] => ADP [cytosol_0] + CELB [cytosol_0] + H plus [cytosol_0] + Phosphate [cytosol_0]
   Genes: CLO1313_RS06085_CDS_1 or CLO1313_RS14155_CDS_1 or CLO1313_RS12970_CDS_1 or CLO1313_RS00400_CDS_1 or CLO1313_RS09245_CDS_1

23. CustomReaction
   ATP [cytosol_0] + Cellotriose [extracellular space] + H2O [cytosol_0] => ADP [cytosol_0] + Cellotriose [cytosol_0] + H plus [cytosol_0] + Phosphate [cytosol_0]
   Genes: CLO1313_RS06085_CDS_1 or CLO1313_RS09245_CDS_1 or CLO1313_RS00400_CDS_1 or CLO1313_RS14155_CDS_1 or CLO1313_RS06075_CDS_1

24. CustomReaction
   ATP [cytosol_0] + Cellotetraose [extracellular space] + H2O [cytosol_0] => ADP [cytosol_0] + Cellotetraose [cytosol_0] + H plus [cytosol_0] + Phosphate [cytosol_0]
   Genes: CLO1313_RS06085_CDS_1 or CLO1313_RS00400_CDS_1 or CLO1313_RS14155_CDS_1 or CLO1313_RS06075_CDS_1

25. CustomReaction
   ATP [cytosol_0] + Cellopentaose [extracellular space] + H2O [cytosol_0] => ADP [cytosol_0] + Cellopentaose [cytosol_0] + H plus [cytosol_0] + Phosphate [cytosol_0]
   Genes: CLO1313_RS06085_CDS_1 or CLO1313_RS00400_CDS_1 or CLO1313_RS14155_CDS_1 or CLO1313_RS06075_CDS_1

26. CustomReaction
   ATP [cytosol_0] + Cellohexaose [extracellular space] + H2O [cytosol_0] => ADP [cytosol_0] + Cellohexaose [cytosol_0] + H plus [cytosol_0] + Phosphate [cytosol_0]
   Genes: CLO1313_RS06085_CDS_1 or CLO1313_RS00400_CDS_1 or CLO1313_RS14155_CDS_1 or CLO1313_RS06075_CDS_1

27. Urea ABC transport
   ATP [cytosol_0] + H2O [cytosol_0] + Urea [extracellular space] => ADP [cytosol_0] + H plus [cytosol_0] + Phosphate [cytosol_0] + Urea [cytosol_0]
   Genes: CLO1313_RS12640_CDS_1 and CLO1313_RS12635_CDS_1 and CLO1313_RS12650_CDS_1 and CLO1313_RS12645_CDS_1 and CLO1313_RS12630_CDS_1

28. Mg2 plus importing ATPase, EC 3.6.3.2
   ATP [cytosol_0] + H2O [cytosol_0] + Mg [extracellular space] => ADP [cytosol_0] + H plus [cytosol_0] + Mg [cytosol_0] + Phosphate [cytosol_0]
   Genes: CLO1313_RS11780_CDS_1 or CLO1313_RS14675_CDS_1 or CLO1313_RS13085_CDS_1 or CLO1313_RS01980_CDS_1 or CLO1313_RS13255_CDS_1

29. K plus importing ATPase, EC 3.6.3.10, 3.6.3.12
   ATP [cytosol_0] + H2O [cytosol_0] + K plus [extracellular space] => ADP [cytosol_0] + H plus [cytosol_0] + K plus [cytosol_0] + Phosphate [cytosol_0]
   Genes: Unknown

30. sulfate transporting ATPase, EC 3.6.3.25
   ATP [cytosol_0] + H2O [cytosol_0] + Sulfate [extracellular space] => ADP [cytosol_0] + H plus [cytosol_0] + Phosphate [cytosol_0] + Sulfate [cytosol_0]
   Genes: CLO1313_RS07445_CDS_1 or CLO1313_RS11865_CDS_1 or CLO1313_RS11855_CDS_1 or CLO1313_RS00605_CDS_1 or CLO1313_RS00610_CDS_1 or CLO1313_RS00615_CDS_1 or CLO1313_RS00620_CDS_1

31. phosphate transporting ATPase, EC 3.6.3.27
   ATP [cytosol_0] + H2O [cytosol_0] + Phosphate [extracellular space] => ADP [cytosol_0] + H plus [cytosol_0] + 2 Phosphate [cytosol_0]
   Genes: CLO1313_RS02830_CDS_1

32. ATP phosphohydrolase ferric ion transporting, EC 3.6.3.30
   ATP [cytosol_0] + fe3 [extracellular space] + H2O [cytosol_0] => ADP [cytosol_0] + fe3 [cytosol_0] + H plus [cytosol_0] + Phosphate [cytosol_0]
   Genes: CLO1313_RS12285_CDS_1 or CLO1313_RS09695_CDS_1 or CLO1313_RS01915_CDS_1 or CLO1313_RS02615_CDS_1 or CLO1313_RS08535_CDS_1 or CLO1313_RS08530_CDS_1 or CLO1313_RS00620_CDS_1 or CLO1313_RS12525_CDS_1 or CLO1313_RS08540_CDS_1 or CLO1313_RS04285_CDS_1 or CLO1313_RS02415_CDS_1 or CLO1313_RS00440_CDS_1 or CLO1313_RS01980_CDS_1

33. h2s transport periplasm
   H2S [cytosol_0] <=> H2S [extracellular space]
   Genes: Unknown

34. CustomReaction
   S S 2 3 Butanediol [cytosol_0] <=> S S 2 3 Butanediol [extracellular space]
   Genes: Unknown

35. R butanediol transport
   BDOH [cytosol_0] <=> BDOH [extracellular space]
   Genes: Unknown

36. CustomReaction
   5 Oxoproline [cytosol_0] <=> 5 Oxoproline [extracellular space]
   Genes: Unknown

37. Sodium transport via ABC system
   ATP [cytosol_0] + H2O [cytosol_0] + Na plus [extracellular space] => ADP [cytosol_0] + H plus [cytosol_0] + Na plus [cytosol_0] + Phosphate [cytosol_0]
   Genes: CLO1313_RS09225_CDS_1 or CLO1313_RS02620_CDS_1

38. phosphate transport via diffusion extracellular to periplasm
   Phosphate [extracellular space] => Phosphate [cytosol_0]
   Genes: CLO1313_RS02825_CDS_1

39. Fucose transport via ABC system
   ATP [cytosol_0] + L Fucose [extracellular space] + H2O [cytosol_0] => ADP [cytosol_0] + L Fucose [cytosol_0] + H plus [cytosol_0] + Phosphate [cytosol_0]
   Genes: Unknown

40. Glucose transport via ABC system, EC 3.6.3.17
   ATP [cytosol_0] + D Glucose [extracellular space] + H2O [cytosol_0] => ADP [cytosol_0] + D Glucose [cytosol_0] + H plus [cytosol_0] + Phosphate [cytosol_0]
   Genes: Unknown

41. Sorbitol transport via ABC system
   ATP [cytosol_0] + H2O [cytosol_0] + Sorbitol [extracellular space] => ADP [cytosol_0] + H plus [cytosol_0] + Phosphate [cytosol_0] + Sorbitol [cytosol_0]
   Genes: Unknown

42. Fructose transport via ABC system
   ATP [cytosol_0] + D Fructose [extracellular space] + H2O [cytosol_0] => ADP [cytosol_0] + D Fructose [cytosol_0] + H plus [cytosol_0] + Phosphate [cytosol_0]
   Genes: Unknown

Subsystem: Transport